Pyrimidine catabolism in Bifidobacterium animalis lactis BB 12
Subsystem of AGORA2 Bifidobacterium animalis lactis BB 12, a genome-scale metabolic model of Bifidobacterium animalis lactis BB 12, version 2.01. It holds 8 reactions and 4 genes.

1. NAD dependent dihydoorotic acid dehydrogenase (DHORDnad)
   (S)-dihydroorotate + NAD+ → H+ + NADH + Orotate  (cytosol)
   Genes: 552531.3.1357_11.peg or 552531.3.1358_10.peg

2. DUTP Diphosphatase (DUTPDP), EC 3.6.1.-, 3.6.1.23, 3.6.1.9
   dUTP + H2O → dUMP + H+ + Diphosphate  (cytosol)
   Genes: 552531.5.peg.1595
   Rhea 10251; KEGG R02100; MetaNetX MNXR97822

3. 5-Nucleotidase (dUMP) (NTD1), EC 3.1.3.5, 3.1.3.89
   dUMP + H2O → Deoxyuridine + phosphate  (cytosol)
   Genes: 552531.5.peg.971
   Rhea 29358; KEGG R02102; MetaNetX MNXR102028

4. 5-Nucleotidase (UMP) (NTD2), EC 3.1.3.5
   H2O + UMP → phosphate + Uridine  (cytosol)
   Genes: 552531.5.peg.971
   Rhea 29362; KEGG R00963; MetaNetX MNXR102032

5. 5-Nucleotidase (dCMP) (NTD3), EC 3.1.3.5, 3.1.3.89
   dCMP + H2O → Deoxycytidine + phosphate  (cytosol)
   Genes: 552531.5.peg.971
   Rhea 29366; KEGG R01664; MetaNetX MNXR102033

6. 5-Nucleotidase (CMP) (NTD4), EC 3.1.3.5, 3.1.3.91
   CMP + H2O → Cytidine + phosphate  (cytosol)
   Genes: 552531.5.peg.971
   Rhea 29370; KEGG R00511; MetaNetX MNXR102034

7. Cytidine Deaminase (CYTD), EC 3.5.4.5
   Cytidine + H2O + H+ → Ammonium + Uridine  (cytosol)
   Rhea 16072; KEGG R01878; MetaNetX MNXR97039

8. 5-Nucleotidase (dTMP) (NTD5), EC 3.1.3.35, 3.1.3.5, 3.1.3.89
   dTMP + H2O → phosphate + Thymidine  (cytosol)
   Genes: 552531.5.peg.971
   Rhea 11083; KEGG R01569; MetaNetX MNXR102035

Genes: 552531.3.1357_11.peg, 552531.3.1358_10.peg, 552531.5.peg.1595, 552531.5.peg.971